Galactose metabolism - Helicobacter pylori UM298
KEGG pathway hem00052
Organism: Helicobacter pylori UM298 (Prokaryotes > Bacteria > Campylobacterota > Helicobacter)
The steps and any description are KEGG's general ones. This genome's genes are matched to them by orthology.
Class: Metabolism > Carbohydrate metabolism

Reactions:
- UDP-alpha-D-galactose <=> UDP-glucose. UDP-glucose <=> UDP-alpha-D-galactose (R00291, EC 5.1.3.2). Catalysed by UDP-glucose 4-epimerase: K748_06825.
- alpha-D-Glucose <=> alpha-D-Glucose 6-phosphate. ATP + alpha-D-Glucose <=> ADP + alpha-D-Glucose 6-phosphate (R01786, EC 2.7.1.2). Catalysed by glucokinase: K748_06775.
- D-Glucose 1-phosphate <=> UDP-glucose. UTP + D-Glucose 1-phosphate <=> Diphosphate + UDP-glucose (R00289, EC 2.7.7.9). Catalysed by UTP--glucose-1-phosphate uridylyltransferase: K748_00445.
- D-Glucose 1-phosphate <=> alpha-D-Glucose 6-phosphate (R00959, EC 5.4.2.2). Catalysed by phosphomannomutase / phosphoglucomutase: K748_05820.
